Bacillus subtilis subsp. subtilis str. 168 SEED model (ModelSEED/ProjectNotebooks): Methionine Salvage
Organism: Bacillus subtilis subsp. subtilis str. 168
7 reactions and 7 genes.

1. 2,3-diketo-5-methylthiopentyl-1-phosphate enolase, EC 3.1.3.77
   H+ + 2-Hydroxy-3-keto-5-methylthiopentenyl-1-phosphate -> 2,3-diketo5-methylthio-1-phosphopentane  (cytosol)
   Genes: peg.1361

2. 2-hydroxy-3-keto-5-methylthiopentenyl-1-phosphate phophatase, EC 3.1.3.77
   H2O + 2-Hydroxy-3-keto-5-methylthiopentenyl-1-phosphate -> Phosphate + H+ + 1,2-dihydroxy-3-keto-5-methylthiopentene  (cytosol)
   Genes: peg.1362

3. 1,2-dihydroxy-5-(methylthio)pent-1-en-3-one:oxygen oxidoreductase, EC 1.13.11.54
   O2 + 1,2-dihydroxy-3-keto-5-methylthiopentene -> Formate + H+ + 4-methylthio 2-oxobutyrate  (cytosol)
   Genes: peg.1364

4. 2-keto-4-methylthiobutyrate transamination, EC 2.6.1.5
   L-Glutamate + 4-methylthio 2-oxobutyrate <-> 2-Oxoglutarate + L-Methionine  (cytosol)
   Genes: peg.1360

5. ATP:S5-methyl-5-thio-D-ribose 1-phosphotransferase, EC 2.7.1.100
   ATP + 5-Methylthio-D-ribose <-> ADP + methylthioribose-1-phosphate  (cytosol)
   Genes: peg.1358

6. 5-Methylthio-5-deoxy-D-ribose-1-phosphate ketol-isomerase, EC 5.3.1.23
   methylthioribose-1-phosphate <-> methylthioribulose-1-phosphate  (cytosol)
   Genes: peg.1357

7. S-Methyl-5-thio-D-ribulose-1-phosphate hydro-lyase, EC 4.2.1.109
   methylthioribulose-1-phosphate -> H2O + 2,3-diketo5-methylthio-1-phosphopentane  (cytosol)
   Genes: peg.1363